One subsystem of Model Exported from COBRA Toolbox (emilpaulitz/PCM), a genome-scale metabolic model of an organism or community that the file does not name: 6 reactions and 4 genes.

- Geranylgeranyl_diphosphate + Homogentisate → CO2, carbon dioxide + Diphosphate, Pyrophosphate + 6-Geranylgeranyl-2-methylbenzene-1,4-diol in the chloroplast. geranylgeranyl-diphosphate:homogentisate geranylgeranyltransferase (EC 2.5.1.116), encoded by Os06g0646900. Imported from aragem model, gpr from Uniprot
- S-Adenosylmethionine + 6-Geranylgeranyl-2-methylbenzene-1,4-diol ⇌ Adenosylhomocysteine + H+, proton + 6-Geranylgeranyl-2,3-dimethylbenzene-1,4-diol in the chloroplast. S-adenosyl-L-methionine:6-geranylgeranyl-2-methylbenzene-1,4-diol C3-methyltransferase (EC 2.1.1.295), encoded by At3g63410.
- S-Adenosylmethionine + gamma-Tocotrienol ⇌ Adenosylhomocysteine + H+, proton + alpha-Tocotrienol in the chloroplast. S-adenosyl-L-methionine:gamma-tocotrienol 5-O-methyltransferase (EC 2.1.1.95), encoded by At1g64970.
- S-Adenosylmethionine + delta-Tocotrienol ⇌ Adenosylhomocysteine + H+, proton + beta-Tocotrienol in the chloroplast. S-adenosyl-L-methionine:delta-tocotrienol 5-O-methyltransferase (EC 2.1.1.95), encoded by At1g64970.
- gamma-Tocotrienol ⇌ 6-Geranylgeranyl-2,3-dimethylbenzene-1,4-diol in the chloroplast. gamma-tocotrienol lyase (decyclizing) (EC 5.5.1.24), encoded by At4g32770.
- delta-Tocotrienol ⇌ 6-Geranylgeranyl-2-methylbenzene-1,4-diol in the chloroplast. delta-tocotrienol lyase (decyclizing) (EC 5.5.1.24), encoded by At4g32770.

Genes: Os06g0646900, At3g63410, At4g32770, At1g64970

Subsystem: MetaCyc:vitamin E biosynthesis (tocotrienols)